Porphyrin and chlorophyll metabolism in Prosthecochloris vibrioformis (strain DSM 265)
Subsystem of Path2Models BMID000000140737, a genome-scale metabolic model of Prosthecochloris vibrioformis (strain DSM 265). It holds 62 reactions and 81 genes.
The model assigns no subsystems; reactions are grouped by the KEGG pathway of their KEGG reaction, so a group may be only a fragment of its pathway. Arrows are two-way because the pipeline did not curate directions.

- 2 H(+) + divinyl protochlorophyllide a <=> monovinyl protochlorophyllide a in the intracellular. R06271, encoded by Cvib_0284.
- reduced ferredoxin + 2 ATP + chlorophyllide a <=> oxidized ferredoxin + 2 ADP + 2 phosphate + monovinyl protochlorophyllide a in the intracellular. ATP-dependent ferredoxin:protochlorophyllide-a 7,8-oxidoreductase (EC 1.3.7.7), encoded by Cvib_0281 or Cvib_0282 or Cvib_0283 or MetaCyc_GHNQ_290_MONOMER or MetaCyc_GHNQ_291_MONOMER.
- H(+) + NADPH + divinyl protochlorophyllide a <=> NADP(+) + monovinyl protochlorophyllide a in the intracellular. chlorophyllide-a:NADP+ oxidoreductase (EC 1.3.1.33, 1.3.1.75), encoded by Cvib_0284 or MetaCyc_GHNQ_538_MONOMER.
- H(+) + NADPH + monovinyl protochlorophyllide a <=> NADP(+) + chlorophyllide a in the intracellular. Chlorophyllide-a:NADP+ 7,8-oxidoreductase (EC 1.3.1.33), encoded by Cvib_0281 or Cvib_0282 or Cvib_0283.
- H(+) + diphosphate(3-) + chlorophyll a <=> H(+) + chlorophyllide a + Phytyl diphosphate in the intracellular. chlorophyllide-a:phytyl-diphosphate phytyltransferase (EC 2.5.1.62, 3.1.1.14), encoded by Cvib_0745 or Cvib_1395 or MetaCyc_GHNQ_313_MONOMER or MetaCyc_GHNQ_761_MONOMER or MetaCyc_GHNQ_1433_MONOMER.
- reduced ferredoxin + chlorophyllide a <=> 3-Vinylbacteriochlorophyllide a + oxidized ferredoxin in the intracellular. 3-vinylbacteriochlorophyllide-a:ferredoxin oxidoreductase, encoded by Cvib_0191 or Cvib_0407 or Cvib_1241.
- 3-Vinylbacteriochlorophyllide a + H2O <=> 3-Hydroxyethylbacteriochlorophyllide a in the intracellular. 3-hydroxyethylbacteriochlorophyllide-a hydro-lyase (3-vinylbacteriochlorophyllide-a-forming) (EC 4.2.1.-), encoded by Cvib_1239.
- reduced ferredoxin + 3-hydroxyethylchlorophyllide a <=> oxidized ferredoxin + 3-Hydroxyethylbacteriochlorophyllide a in the intracellular. 3-hydroxyethylbacteriochlorophyllide-a:ferredoxin oxidoreductase, encoded by Cvib_0191 or Cvib_0407 or Cvib_1241.
- 3-Hydroxyethylbacteriochlorophyllide a <=> Bacteriochlorophyllide a in the intracellular. R09055 (EC 1.-.-.-), encoded by Cvib_1240.
- 3 H(+) + H(+) + Geranylgeranyl diphosphate + 3 NADPH + Bacteriochlorophyllide a <=> diphosphate(3-) + bacteriochlorophyll a + 3 NADP(+) in the intracellular. R09058, encoded by Cvib_0745 or Cvib_1395 or Cvib_0020.
- 2 H2O + NADP(+) + divinyl protochlorophyllide a <=> H(+) + dioxygen + NADPH + 131-oxo-magnesium-protoporphyrin IX 13-monomethyl ester in the intracellular. magnesium-protoporphyrin-IX 13-monomethyl ester,NADPH:oxygen oxidoreductase (hydroxylating) (EC 1.14.13.81), encoded by Cvib_1454 or Cvib_0316 or MetaCyc_GHNQ_325_MONOMER or MetaCyc_GHNQ_1492_MONOMER.
- AH2 + divinyl protochlorophyllide a <=> an oxidized electron acceptor + 131-oxo-magnesium-protoporphyrin IX 13-monomethyl ester in the intracellular. R06270, encoded by Cvib_0316 or Cvib_1454.
- AH2 + 131-oxo-magnesium-protoporphyrin IX 13-monomethyl ester <=> an oxidized electron acceptor + 131-hydroxy-magnesium-protoporphyrin IX 13-monomethyl ester in the intracellular. R06269, encoded by Cvib_0316 or Cvib_1454.
- H2O + an oxidized electron acceptor + magnesium-protoporphyrin IX 13-monomethyl ester <=> AH2 + 131-hydroxy-magnesium-protoporphyrin IX 13-monomethyl ester in the intracellular. R06268, encoded by Cvib_0316 or Cvib_1454.
- 2 H2O + NADP(+) + 131-oxo-magnesium-protoporphyrin IX 13-monomethyl ester <=> H(+) + dioxygen + NADPH + 131-hydroxy-magnesium-protoporphyrin IX 13-monomethyl ester in the intracellular. magnesium-protoporphyrin-IX 13-monomethyl ester,NADPH:oxygen oxidoreductase (hydroxylating) (EC 1.14.13.81), encoded by Cvib_1454 or Cvib_0316 or MetaCyc_GHNQ_325_MONOMER or MetaCyc_GHNQ_1492_MONOMER.
- H2O + NADP(+) + 131-hydroxy-magnesium-protoporphyrin IX 13-monomethyl ester <=> H(+) + dioxygen + NADPH + magnesium-protoporphyrin IX 13-monomethyl ester in the intracellular. magnesium-protoporphyrin-IX 13-monomethyl ester,NADPH:oxygen oxidoreductase (hydroxylating) (EC 1.14.13.81), encoded by Cvib_1454 or Cvib_0316 or MetaCyc_GHNQ_325_MONOMER or MetaCyc_GHNQ_1492_MONOMER.
- S-adenosyl-L-homocysteine + magnesium-protoporphyrin IX 13-monomethyl ester <=> S-adenosyl-L-methionine + Mg-protoporphyrin in the intracellular. S-adenosyl-L-methionine:magnesium-protoporphyrin-IX O-methyltransferase (EC 2.1.1.11), encoded by Cvib_0317 or MetaCyc_GHNQ_326_MONOMER.
- 2 CO(2) + 2 5'-deoxyadenosine + protoporphyrinogen(2-) + 2 L-methionine zwitterion <=> 2 S-adenosyl-L-methionine + coproporphyrinogen III(4-) in the intracellular. coproporphyrinogen-III:S-adenosyl-L-methionine oxidoreductase(decarboxylating) (EC 1.3.99.22), encoded by Cvib_0288 or Cvib_1370 or MetaCyc_GHNQ_297_MONOMER or MetaCyc_GHNQ_1408_MONOMER.
- H(+) + 2 S-adenosyl-L-homocysteine + dihydrosirohydrochlorin <=> 2 S-adenosyl-L-methionine + uroporphyrinogen III(8-) in the intracellular. S-adenosyl-L-methionine:uroporphyrin-III C-methyltransferase (EC 2.1.1.107), encoded by Cvib_0053.
- S-adenosyl-L-homocysteine + Bacteriochlorophyllide d <=> 3-Vinylbacteriochlorophyllide d + S-adenosyl-L-methionine + H2O in the intracellular. R09062, encoded by Cvib_0369 or Cvib_1051 or Cvib_0370 or Cvib_1239.
- H(+) + Bacteriochlorophyllide c + S-adenosyl-L-homocysteine <=> S-adenosyl-L-methionine + Bacteriochlorophyllide d in the intracellular. S-adenosyl-L-methionine:bacteriochlorophyllide-d C20-methyltransferase (EC 2.1.1.-), encoded by Cvib_1747.
- Farnesyl diphosphate + Bacteriochlorophyllide d <=> diphosphate(3-) + Bacteriochlorophyll d in the intracellular. trans,trans-farnesyl-diphosphate:bacteriochlorophyllide-d farnesyltransferase (EC 2.5.1.-), encoded by Cvib_0304.
- ATP + L-glutamate + tRNA(Glu) <=> diphosphate(3-) + AMP + L-glutamyl-tRNA(Glu) in the intracellular. L-glutamate:tRNA(Glu) ligase (AMP-forming) (EC 6.1.1.17, 6.1.1.24), encoded by Cvib_1503 or MetaCyc_GHNQ_1542_MONOMER.
- H(+) + NADPH + L-glutamyl-tRNA(Glu) <=> (S)-4-amino-5-oxopentanoic acid zwitterion + NADP(+) + tRNA(Glu) in the intracellular. L-glutamate-semialdehyde: NADP+ oxidoreductase(L-glutamyl-tRNA(Glu)-forming) (EC 1.2.1.70), encoded by Cvib_1244 or MetaCyc_GHNQ_1282_MONOMER.
- 5-aminolevulinate <=> (S)-4-amino-5-oxopentanoic acid zwitterion in the intracellular. (S)-4-Amino-5-oxopentanoate 4,5-aminomutase (EC 5.4.3.8), encoded by Cvib_1681 or MetaCyc_GHNQ_1729_MONOMER.
- 3 H(+) + Bacteriochlorophyllide b + Geranylgeranyl diphosphate + 3 NADPH <=> diphosphate(3-) + 3 NADP(+) + Bacterio-chlorophyll b in the intracellular. R09057, encoded by Cvib_0745 or Cvib_1395 or Cvib_0020.
- H(+) + GTP + adenosylcobinamide phosphate(1-) <=> diphosphate(3-) + adenosylcobinamide-GDP in the intracellular. R05222 (EC 2.7.7.62), encoded by Cvib_0821 or MetaCyc_GHNQ_838_MONOMER.
- H(+) + GMP(3-) + adenosylcobalamin <=> adenosylcobinamide-GDP + alpha-ribazole in the intracellular. R05223 (EC 2.7.8.26), encoded by Cvib_0823 or MetaCyc_GHNQ_840_MONOMER.
- alpha-ribazole + phosphate <=> alpha-ribazole 5'-phosphate(2-) + H2O in the intracellular. R04594 (EC 3.1.3.73), no gene assigned.
- H(+) + alpha-ribazole 5'-phosphate(2-) + nicotinate <=> 5,6-dimethylbenzimidazole + nicotinate beta-D-ribonucleotide in the intracellular. Nicotinate-nucleotide:dimethylbenzimidazole phospho-D-ribosyltransferase (EC 2.4.2.21), encoded by Cvib_0822 or MetaCyc_GHNQ_839_MONOMER.
- H(+) + chlorophyll b + diphosphate(3-) <=> H(+) + Phytyl diphosphate + chlorophyllide b in the intracellular. chlorophyllide-b:phytyl-diphosphate phytyltransferase (EC 2.5.1.-, 2.5.1.62), encoded by Cvib_0745 or Cvib_1395.
- H(+) + phytol + chlorophyllide b <=> chlorophyll b + H2O in the intracellular. chlorophyll chlorophyllidohydrolase (EC 3.1.1.14), encoded by Cvib_0745 or Cvib_1395.
- diphosphate(3-) + Bacteriochlorophyll c <=> Bacteriochlorophyllide c + Farnesyl diphosphate in the intracellular. trans,trans-farnesyl-diphosphate:bacteriochlorophyllide-c farnesyltransferase (EC 2.5.1.-), encoded by Cvib_0304.
- H(+) + precorrin-5(8-) + S-adenosyl-L-homocysteine <=> precorrin-4(8-) + S-adenosyl-L-methionine in the intracellular. S-adenosyl-L-methionine:precorrin-4 C11 methyltransferase (EC 2.1.1.133), encoded by MetaCyc_GHNQ_54_MONOMER.
- 4 H(+) + uroporphyrinogen III(8-) <=> 4 CO(2) + coproporphyrinogen III(4-) in the intracellular. Uroporphyrinogen-III carboxy-lyase (EC 4.1.1.37), encoded by Cvib_1635 or MetaCyc_GHNQ_1683_MONOMER.
- 4 H(+) + uroporphyrinogen I <=> 4 CO(2) + coproporphyrinogen I in the intracellular. Uroporphyrinogen I carboxy-lyase (EC 4.1.1.37), encoded by Cvib_1635 or MetaCyc_GHNQ_1683_MONOMER.
- H(+) + O-phosphonato-L-threonine(2-) <=> CO(2) + (R)-1-ammoniopropan-2-yl phosphate(1-) in the intracellular. L-threonine-O-3-phosphate carboxy-lyase (EC 4.1.1.81), encoded by Cvib_0815 or MetaCyc_GHNQ_832_MONOMER.
- H(+) + ADP + adenosylcobinamide phosphate(1-) + phosphate <=> (R)-1-ammoniopropan-2-yl phosphate(1-) + ATP + adenosylcobyrate in the intracellular. adenosylcobyric acid:(R)-1-aminopropan-2-yl phosphate ligase (EC 6.3.1.10), encoded by Cvib_0816 or MetaCyc_GHNQ_833_MONOMER.
- 4 H(+) + 4 ADP + adenosylcobyrate + 4 L-glutamate + 4 phosphate <=> adenosylcob(III)yrinate a,c-diamide + 4 H2O + 4 ATP + 4 L-glutamine zwitterion in the intracellular. R05225 (EC 6.3.5.10), encoded by Cvib_0814 or MetaCyc_GHNQ_831_MONOMER.
- H(+) + ATP + Cob(I)yrinate a,c diamide <=> adenosylcob(III)yrinate a,c-diamide + triphosphate(4-) in the intracellular. ATP:cob(I)yrinic acid-a,c-diamide Cobeta-adenosyltransferase (EC 2.5.1.17), encoded by Cvib_0817.
- H(+) + cob(I)inamide + ATP <=> triphosphate(4-) + adenosylcobinamide in the intracellular. ATP:cobinamide Cobeta-adenosyltransferase (EC 2.5.1.17), encoded by Cvib_0817 or MetaCyc_GHNQ_834_MONOMER.
- H(+) + ADP + adenosylcobinamide phosphate(1-) <=> ATP + adenosylcobinamide in the intracellular. R05221 (EC 2.7.1.156), encoded by Cvib_0821 or MetaCyc_GHNQ_838_MONOMER.
- H(+) + GTP + adenosylcobinamide <=> H(+) + GDP(2-) + adenosylcobinamide phosphate(1-) in the intracellular. R06558 (EC 2.7.1.156), encoded by Cvib_0821.
- H(+) + adenosylcobinamide + ADP + phosphate <=> (2R)-2-hydroxypropylammonium + ATP + adenosylcobyrate in the intracellular. adenosylcobyric acid:(R)-1-aminopropan-2-ol ligase (ADP-forming) (EC 6.3.1.10), encoded by Cvib_0816.
- H2O + adenosylcobinamide <=> (2R)-2-hydroxypropylammonium + adenosylcobyrate in the intracellular. adenosylcobinamide amidohydrolase (EC 3.5.1.90), encoded by Cvib_0816.
- H(+) + ATP + cob(I)alamin <=> triphosphate(4-) + adenosylcobalamin in the intracellular. ATP:cob(I)alamin Co-beta-adenosyltransferase (EC 2.5.1.17), encoded by MetaCyc_GHNQ_834_MONOMER.
- 2 H2O + 2 ATP + 2 L-glutamine zwitterion + hydrogenobyrinate <=> 2 H(+) + 2 ADP + 2 L-glutamate + 2 phosphate + hydrogenobyrinate a,c-diamide in the intracellular. R05224 (EC 6.3.5.9), encoded by Cvib_0037 or Cvib_0809 or MetaCyc_GHNQ_925_MONOMER.
- 2 H(+) + 2 ADP + 2 L-glutamate + 2 phosphate + cob(II)yrinic acid a,c diamide(4-) <=> cob(II)yrinate(6-) + 2 H2O + 2 ATP + 2 L-glutamine zwitterion in the intracellular. cobyrinate:L-glutamine amido-ligase (ADP-forming) (EC 6.3.5.11), encoded by Cvib_0037 or Cvib_0809.
- H2O + ATP + Co(2+) + hydrogenobyrinate a,c-diamide <=> 3 H(+) + ADP + phosphate + cob(II)yrinic acid a,c diamide(4-) in the intracellular. hydrogenobyrinic-acid-a,c-diamide:cobalt cobalt-ligase (ADP-forming) (EC 6.6.1.2), encoded by MetaCyc_GHNQ_327_MONOMER or MetaCyc_GHNQ_329_MONOMER or MetaCyc_GHNQ_1082_MONOMER.
- 2 H(+) + dioxygen + coproporphyrinogen III(4-) <=> 2 CO(2) + 2 H2O + protoporphyrinogen(2-) in the intracellular. Coproporphyrinogen:oxygen oxidoreductase(decarboxylating) (EC 1.3.3.3), encoded by Cvib_0288 or Cvib_1370 or MetaCyc_GHNQ_1408_MONOMER.
- 3 hydrogen peroxide + Protoporphyrin <=> protoporphyrinogen(2-) + 3 dioxygen in the intracellular. protoporphyrinogen-IX:oxygen oxidoreductase (EC 1.3.3.4), no gene assigned.
- 4 H(+) + 4 Fe(2+) + dioxygen <=> 4 Fe(3+) + 2 H2O in the intracellular. Fe(II):oxygen oxidoreductase (EC 1.16.3.1), encoded by Cvib_0525.
- H2O + uroporphyrinogen III(8-) <=> preuroporphyrinogen(8-) in the intracellular. Hydroxymethylbilane hydro-lyase(cyclizing) (EC 4.2.1.75), encoded by Cvib_0053 or Cvib_1246.
- H2O + 4 porphobilinogen(1-) <=> 4 NH4(+) + preuroporphyrinogen(8-) in the intracellular. porphobilinogen:(4-[2-carboxyethyl]-3-[carboxymethyl]pyrrol-2-yl)methyltransferase (hydrolysing) (EC 2.5.1.61, 4.2.1.24, 4.3.1.8), encoded by Cvib_1245.
- H2O + ATP + Mg(2+) + Protoporphyrin <=> 3 H(+) + ADP + phosphate + Mg-protoporphyrin in the intracellular. Magnesium-protoporphyrin IX chelatase (EC 6.6.1.1), encoded by Cvib_0318 or Cvib_0320 or Cvib_1057 or Cvib_1058 or Cvib_1059 or MetaCyc_GHNQ_1457_MONOMER or MetaCyc_GHNQ_1083_MONOMER or MetaCyc_GHNQ_1084_MONOMER.
- H2O + chlorophyllide a <=> 3-hydroxyethylchlorophyllide a in the intracellular. 3-hydroxyethylchlorophyllide-a hydro-lyase (chlorophyllide-a-forming) (EC 4.2.1.-), encoded by Cvib_1239.
- H2O + chlorophyll a <=> H(+) + phytol + chlorophyllide a in the intracellular. chlorophyll chlorophyllidohydrolase (EC 3.1.1.14), encoded by Cvib_0745 or Cvib_1395.
- 2 H(+) + heme b <=> Fe(2+) + Protoporphyrin in the intracellular. protoheme ferro-lyase (protoporphyrin-forming) (EC 4.99.1.1), encoded by Cvib_1096 or Cvib_1664 or MetaCyc_GHNQ_1121_MONOMER or MetaCyc_GHNQ_1712_MONOMER.
- H(+) + 2 H(+) + siroheme <=> Fe(2+) + sirohydrochlorin in the intracellular. S-Adenosyl-L-methionine:uroporphyrin-III C-methyltransferase (EC 4.99.1.4), encoded by Cvib_0052.
- H(+) + NADH(2-) + sirohydrochlorin <=> NAD(+) + dihydrosirohydrochlorin in the intracellular. S-Adenosyl-L-methionine:uroporphyrin-III C-methyltransferase (EC 1.3.1.76, 2.1.1.107), encoded by Cvib_0052.
- H(+) + 2 H2O + porphobilinogen(1-) <=> 2 5-aminolevulinate in the intracellular. 5-aminolevulinate hydro-lyase (adding 5-aminolevulinate and cyclizing; porphobilinogen-forming) (EC 4.2.1.24), encoded by Cvib_1252 or MetaCyc_GHNQ_1290_MONOMER.
- H(+) + precorrin-8X(7-) <=> hydrogenobyrinate in the intracellular. Precorrin 8X 11,12-methylmutase (EC 5.4.1.2), no gene assigned.

Genes: Cvib_0288, Cvib_1370, MetaCyc_GHNQ_297_MONOMER, MetaCyc_GHNQ_1408_MONOMER, Cvib_0284, Cvib_0316, Cvib_1454, MetaCyc_GHNQ_325_MONOMER, MetaCyc_GHNQ_1492_MONOMER, Cvib_0745, Cvib_1395, MetaCyc_GHNQ_313_MONOMER, MetaCyc_GHNQ_761_MONOMER, MetaCyc_GHNQ_1433_MONOMER, Cvib_0281, Cvib_0282, Cvib_0283, MetaCyc_GHNQ_290_MONOMER, MetaCyc_GHNQ_291_MONOMER, Cvib_1096, Cvib_1664, MetaCyc_GHNQ_1121_MONOMER, MetaCyc_GHNQ_1712_MONOMER, Cvib_0525, Cvib_0317, MetaCyc_GHNQ_326_MONOMER, Cvib_0318, Cvib_0320, Cvib_1057, Cvib_1058, Cvib_1059, MetaCyc_GHNQ_1457_MONOMER, MetaCyc_GHNQ_1083_MONOMER, MetaCyc_GHNQ_1084_MONOMER, Cvib_1635, MetaCyc_GHNQ_1683_MONOMER, Cvib_0053, Cvib_1246, Cvib_1245, Cvib_1252, MetaCyc_GHNQ_1290_MONOMER, Cvib_1681, MetaCyc_GHNQ_1729_MONOMER, Cvib_1244, MetaCyc_GHNQ_1282_MONOMER, Cvib_1503, MetaCyc_GHNQ_1542_MONOMER, Cvib_0052, Cvib_0037, Cvib_0809, MetaCyc_GHNQ_925_MONOMER, Cvib_0817, Cvib_0814, MetaCyc_GHNQ_831_MONOMER, MetaCyc_GHNQ_834_MONOMER, Cvib_0821, MetaCyc_GHNQ_838_MONOMER, Cvib_0815, MetaCyc_GHNQ_832_MONOMER, Cvib_0823, MetaCyc_GHNQ_840_MONOMER, Cvib_0822, MetaCyc_GHNQ_839_MONOMER, Cvib_0816, MetaCyc_GHNQ_833_MONOMER, Cvib_0191, Cvib_0407, Cvib_1241, Cvib_1239, Cvib_1240, Cvib_0020, Cvib_0369, Cvib_1051, Cvib_0370, Cvib_0304, Cvib_1747, MetaCyc_GHNQ_538_MONOMER, MetaCyc_GHNQ_54_MONOMER, MetaCyc_GHNQ_327_MONOMER, MetaCyc_GHNQ_329_MONOMER, MetaCyc_GHNQ_1082_MONOMER